AGORA2 Klebsiella pneumoniae UHKPC48: Histidine metabolism
Organism: Klebsiella pneumoniae UHKPC48
19 reactions and 34 genes.
Reactions are grouped by the subsystem they have in other AGORA2 strains.

1. ATP phosphoribosyltransferase (ATPPRT), EC 2.4.2.17
   ATP + 5-Phospho-alpha-D-ribose 1-diphosphate -> Diphosphate + 1-(5-Phosphoribosyl)-ATP  (cytoplasm)
   Genes: 1284801.3.2798_1.peg

2. phosphoribosyl-ATP pyrophosphatase (PRATPP), EC 3.6.1.31
   H2O + 1-(5-Phosphoribosyl)-ATP -> H+ + Diphosphate + 1-(5-Phosphoribosyl)-AMP  (cytoplasm)
   Genes: 1284801.3.2791_5_4.peg

3. phosphoribosyl-AMP cyclohydrolase (PRAMPC), EC 3.5.4.19
   H2O + 1-(5-Phosphoribosyl)-AMP -> 1-(5-Phosphoribosyl)-5-[(5-phosphoribosylamino)methylideneamino]imidazole-4-carboxamide  (cytoplasm)
   Genes: 1284801.3.2791_5_4.peg

4. 1-(5-phosphoribosyl)-5-[(5-phosphoribosylamino)methylideneamino)imidazole-4-carboxamide isomerase (PRMICI), EC 5.3.1.16
   1-(5-Phosphoribosyl)-5-[(5-phosphoribosylamino)methylideneamino]imidazole-4-carboxamide <-> 5-[(5-phospho-1-deoxyribulos-1-ylamino)methylideneamino]-1-(5-phosphoribosyl)imidazole-4-carboxamide  (cytoplasm)
   Genes: 1284801.3.2793_6.peg

5. Imidazole-glycerol-3-phosphate synthase (IG3PS), EC 2.4.2.-
   L-glutamine + 5-[(5-phospho-1-deoxyribulos-1-ylamino)methylideneamino]-1-(5-phosphoribosyl)imidazole-4-carboxamide -> 5-Amino-1-(5-Phospho-D-ribosyl)imidazole-4-carboxamide + D-erythro-1-(Imidazol-4-yl)glycerol 3-phosphate + L-glutamate + H+  (cytoplasm)
   Genes: 1284801.3.2794_7.peg

6. imidazoleglycerol-phosphate dehydratase (IGPDH), EC 4.2.1.19
   D-erythro-1-(Imidazol-4-yl)glycerol 3-phosphate -> H2O + 3-(Imidazol-4-yl)-2-oxopropyl phosphate  (cytoplasm)
   Genes: 1284801.3.2795_11_8.peg

7. Histidinol-phosphate aminotransferase (EC 2.6.1.9) (HSTPTr)
   2-Oxoglutarate + L-Histidinol phosphate <-> L-glutamate + 3-(Imidazol-4-yl)-2-oxopropyl phosphate  (cytoplasm)
   Genes: 1284801.3.2796_9.peg

8. histidinol-phosphatase (HISTP), EC 3.1.3.15
   H2O + L-Histidinol phosphate -> L-Histidinol + phosphate  (cytoplasm)
   Genes: 1284801.3.2795_11_8.peg

9. histidinol dehydrogenase (HISTD), EC 1.1.1.23
   H2O + L-Histidinol + 2 NAD+ -> 3 H+ + L-histidine + 2 NADH  (cytoplasm)
   Genes: 1284801.3.2797_15.peg

10. Histidase (HISD), EC 4.3.1.3
   L-histidine -> Ammonium + Urocanate  (cytoplasm)
   Genes: WP_002895420.1 or HK51_RS26510

11. Urocanase (URCN), EC 4.2.1.49
   H2O + Urocanate -> 4-Imidazolone-5-propanoate  (cytoplasm)
   Genes: WP_004151699.1 or HK51_RS26505

12. Imidazolonepropionase (IZPN), EC 3.5.2.7
   4-Imidazolone-5-propanoate + H2O -> N-Formimidoyl-L-glutamate + H+  (cytoplasm)
   Genes: WP_004151697.1 or HK51_RS26490

13. formimidoylglutamase (FGLU), EC 3.5.3.8
   N-Formimidoyl-L-glutamate + H2O + H+ -> Formamide + L-glutamate  (cytoplasm)
   Genes: HK51_RS26495 or HK51_RS14570

14. Histidine Decarboxylase (HISDC), EC 4.1.1.22, 4.1.1.28
   H+ + L-histidine -> CO2 + Histamine  (cytoplasm)
   Genes: HK51_RS24250 or WP_004151857.1

15. L-histidinol:NAD+ oxidoreductase (HISTDOX)
   L-Histidinol + NAD+ <-> H+ + L-Histidinal + NADH  (cytoplasm)
   Genes: WP_004152514.1 or HK51_RS0127780 or HK51_RS0127780 or WP_004152514.1

16. L-histidinal:NAD+ oxidoreductase (HISTLOX)
   H2O + L-Histidinal + NAD+ -> 2 H+ + L-histidine + NADH  (cytoplasm)
   Genes: HK51_RS0127780 or WP_004152514.1 or WP_004152514.1 or HK51_RS0127780

17. Imidazole Acetaldeyde Dehydrogenase (IMACTD), EC 1.2.1.3
   H2O + imidazole-4-acetaldehyde + NAD+ -> 2 H+ + imidazol-4-ylacetate + NADH  (cytoplasm)
   Genes: WP_004150814.1 or WP_004152003.1 or HK51_RS18205 or WP_004151568.1 or WP_004151810.1 or WP_004151779.1 or WP_004151035.1 or HK51_RS0127390 or HK51_RS06515 or WP_002901243.1 or WP_002915818.1

18. iad[c] amidohydrolase (INHINDH), EC 3.5.1.4
   H2O + Indole-3-acetamide -> indole-3-acetate + Ammonium  (cytoplasm)
   Genes: HK51_RS09130 or HK51_RS01130

19. N-Formyl-L-aspartate amidohydrolase (NFASPAH)
   H2O + N-Formyl-L-aspartate <-> L-aspartate + Formate  (cytoplasm)
   Genes: WP_002898927.1 or HK51_RS08195

Genes: 1284801.3.2798_1.peg, HK51_RS26495, HK51_RS14570, WP_002895420.1, HK51_RS26510, HK51_RS24250, WP_004151857.1, 1284801.3.2797_15.peg, WP_004152514.1, HK51_RS0127780, 1284801.3.2795_11_8.peg, 1284801.3.2796_9.peg, 1284801.3.2794_7.peg, WP_004150814.1, WP_004152003.1, HK51_RS18205, WP_004151568.1, WP_004151810.1, WP_004151779.1, WP_004151035.1, HK51_RS0127390, HK51_RS06515, WP_002901243.1, WP_002915818.1, HK51_RS09130, HK51_RS01130, WP_004151697.1, HK51_RS26490, WP_002898927.1, HK51_RS08195, 1284801.3.2791_5_4.peg, 1284801.3.2793_6.peg, WP_004151699.1, HK51_RS26505